One subsystem of No description (dengxiao01/model_contorl), a genome-scale metabolic model of Synechocystis sp. PCC 6803 substr. Kazusa: 3 reactions and 3 genes.
The model file names no subsystems; reactions are grouped by the subsystem or pathway that their identifiers have in BiGG, VMH, KEGG or MetaCyc, so a group may be only a fragment of its pathway.

- (S)-S-adenosyl-L-methionine + demethylphylloquinol <=> S-adenosyl-L-homocysteine + phylloquinol + H(+) in the generic compartment 1. mnxr109275 (EC 2.1.1.329), encoded by menG;sll1653. Rhea 40551, 40552; KEGG R04994; MetaNetX MNXR109275.
- demethylphylloquinol + NADP(+) <=> H(+) + demethylphylloquinone + NADPH in the generic compartment 1. mnxr114364 (EC 1.6.5.12, 1.6.5.2), encoded by ndbB;slr1743. Rhea 47744, 47745; KEGG R11061; MetaNetX MNXR114364.
- diphosphate + CO2 + demethylphylloquinone <=> 1,4-dioxo-2-naphthoate + H(+) + phytyl diphosphate in the generic compartment 1. mnxr121957 (EC 2.5.1.130), encoded by menA;slr1518. Rhea 47740, 47741; KEGG R12255; MetaNetX MNXR121957.

Genes: menG;sll1653, ndbB;slr1743, menA;slr1518

Subsystem: phylloquinol biosynthesis